# Metabolic pathways - Erythrobacter aureus (part 7 of 7)
KEGG pathway err01100
Organism: Erythrobacter aureus (Prokaryotes > Bacteria > Alphaproteobacteria > Erythrobacter)
Genes are placed on KEGG's reference pathway by orthology. The organism may not use every step.
Only part of this genome's gene assignments is listed here.

Further reactions
Agmatine <=> N1-[(S)-3-amino-3-carboxypropyl]agmatine. N1-[(S)-3-amino-3-carboxypropyl]agmatine + NADP+ + H2O <=> Agmatine + L-Aspartate 4-semialdehyde + NADPH + H+ (R13291, EC 1.5.1.55). Catalysed by carboxyaminopropylagmatine dehydrogenase: DVR09_12205.
N1-[(S)-3-amino-3-carboxypropyl]agmatine <=> N1-(3-Aminopropyl)agmatine. N1-[(S)-3-amino-3-carboxypropyl]agmatine <=> N1-(3-Aminopropyl)agmatine + CO2 (R13284, EC 4.1.1.127). Catalysed by carboxyaminopropylagmatine decarboxylase: DVR09_12185.
5-Hydroxy-N-formylkynurenine <=> 5-Hydroxykynurenine. 5-Hydroxy-N-formylkynurenine + H2O <=> 5-Hydroxykynurenine + Formate (R04911, EC 3.5.1.9). Catalysed by arylformamidase: kynB.
L-Noradrenaline <=> 3,4-Dihydroxymandelaldehyde. L-Noradrenaline + H2O + Oxygen <=> 3,4-Dihydroxymandelaldehyde + Ammonia + Hydrogen peroxide (R02532, EC 1.4.3.4). Catalysed by monoamine oxidase: DVR09_14080, DVR09_14525.
3,4-Dihydroxymandelaldehyde <=> L-Adrenaline. L-Adrenaline + H2O + Oxygen <=> 3,4-Dihydroxymandelaldehyde + Methylamine + Hydrogen peroxide (R02919, EC 1.4.3.4). Catalysed by monoamine oxidase: DVR09_14080, DVR09_14525.
L-Metanephrine <=> 3-Methoxy-4-hydroxyphenylglycolaldehyde. L-Metanephrine + H2O + Oxygen <=> 3-Methoxy-4-hydroxyphenylglycolaldehyde + Hydrogen peroxide + Methylamine (R04894, EC 1.4.3.4). Catalysed by monoamine oxidase: DVR09_14080, DVR09_14525.
3,4-Dihydroxymandelaldehyde <=> 3,4-Dihydroxyphenylethyleneglycol. 3,4-Dihydroxyphenylethyleneglycol + NAD+ <=> 3,4-Dihydroxymandelaldehyde + NADH + H+ (R04880, EC 1.1.1.1). Catalysed by S-(hydroxymethyl)glutathione dehydrogenase / alcohol dehydrogenase: DVR09_00240, DVR09_14475.
L-Normetanephrine <=> 3-Methoxy-4-hydroxyphenylglycolaldehyde. L-Normetanephrine + H2O + Oxygen <=> 3-Methoxy-4-hydroxyphenylglycolaldehyde + Ammonia + Hydrogen peroxide (R04893, EC 1.4.3.4). Catalysed by monoamine oxidase: DVR09_14080, DVR09_14525.
L-Glutamate 5-semialdehyde <=> L-Glutamate. L-Glutamate 5-semialdehyde + NAD+ + H2O <=> L-Glutamate + NADH + H+ (R00245, EC 1.2.1.88). Catalysed by RHH-type transcriptional regulator, proline utilization regulon repressor / proline dehydrogenase / delta 1-pyrroline-5-carboxylate dehydrogenase: DVR09_03870.
3'-Phosphoadenylyl sulfate <=> Adenylyl sulfate. 3'-Phosphoadenylyl sulfate + H2O <=> Adenylyl sulfate + Orthophosphate (R00508, EC 3.1.3.7). Catalysed by 3'(2'), 5'-bisphosphate nucleotidase: DVR09_13500.
sn-Glycerol 3-phosphate <=> Glycerone phosphate. sn-Glycerol 3-phosphate + NAD+ <=> Glycerone phosphate + NADH + H+ (R00842, EC 1.1.1.94). Catalysed by glycerol-3-phosphate dehydrogenase (NAD(P)+): DVR09_12960.
sn-Glycerol 3-phosphate <=> Glycerone phosphate. sn-Glycerol 3-phosphate + NADP+ <=> Glycerone phosphate + NADPH + H+ (R00844, EC 1.1.1.94). Catalysed by glycerol-3-phosphate dehydrogenase (NAD(P)+): DVR09_12960.
sn-Glycerol 3-phosphate <=> Glycerol. ATP + Glycerol <=> ADP + sn-Glycerol 3-phosphate (R00847, EC 2.7.1.30). Catalysed by glycerol kinase: DVR09_05205.
sn-Glycerol 3-phosphate <=> Glycerone phosphate. sn-Glycerol 3-phosphate + FAD <=> Glycerone phosphate + FADH2 (R00848, EC 1.1.5.3). Catalysed by glycerol-3-phosphate dehydrogenase: DVR09_03875.
sn-Glycerol 3-phosphate <=> 1-Acyl-sn-glycerol 3-phosphate. Acyl phosphate + sn-Glycerol 3-phosphate <=> 1-Acyl-sn-glycerol 3-phosphate + Orthophosphate (R12241, EC 2.3.1.275). Catalysed by acyl phosphate:glycerol-3-phosphate acyltransferase: plsY (DVR09_12120).
1,2-Diacyl-sn-glycerol <=> Phosphatidate. ATP + 1,2-Diacyl-sn-glycerol <=> ADP + Phosphatidate (R02240, EC 2.7.1.107). Catalysed by diacylglycerol kinase (ATP): DVR09_02060, DVR09_06850.
N-Acetyl-D-glucosamine 6-phosphate <=> D-Glucosamine 6-phosphate. N-Acetyl-D-glucosamine 6-phosphate + H2O <=> D-Glucosamine 6-phosphate + Acetate (R02059, EC 3.5.1.25). Catalysed by N-acetylglucosamine-6-phosphate deacetylase: nagA (DVR09_14115).
Phytic acid <=> D-myo-Inositol 1,2,4,5,6-pentakisphosphate. Phytic acid + H2O <=> D-myo-Inositol 1,2,4,5,6-pentakisphosphate + Orthophosphate (R03371, EC 3.1.3.8). Catalysed by 3-phytase: DVR09_06950.
CDP-diacylglycerol <=> Phosphatidylglycerophosphate. CDP-diacylglycerol + sn-Glycerol 3-phosphate <=> CMP + Phosphatidylglycerophosphate (R01801, EC 2.7.8.5). Catalysed by CDP-diacylglycerol---glycerol-3-phosphate 3-phosphatidyltransferase: pgsA (DVR09_07875).
D-Glucose 6-phosphate <=> D-Glucose. ATP + D-Glucose <=> ADP + D-Glucose 6-phosphate (R00299, EC 2.7.1.2). Catalysed by glucokinase: glk, DVR09_14110.
D-Glucose 6-phosphate <=> D-Fructose 6-phosphate (R00771, EC 5.3.1.9). Catalysed by glucose-6-phosphate isomerase: DVR09_12075.
Glutathione <=> Cys-Gly. Glutathione + H2O <=> Cys-Gly + L-Glutamate (R00494, EC 3.4.19.13). Catalysed by gamma-glutamyltranspeptidase / glutathione hydrolase: ggt (DVR09_02520), ggt (DVR09_12860).
Cys-Gly <=> Glycine + L-Cysteine. Cys-Gly + H2O <=> L-Cysteine + Glycine (R00899, EC 3.4.11.1, 3.4.11.2). Catalysed by leucyl aminopeptidase: DVR09_06220, DVR09_12705; aminopeptidase N: DVR09_03170.
Glutathione <=> (5-L-Glutamyl)-L-amino acid. Glutathione + L-Amino acid <=> Cys-Gly + (5-L-Glutamyl)-L-amino acid (R01262, EC 2.3.2.2). Catalysed by gamma-glutamyltranspeptidase / glutathione hydrolase: ggt.
Glutathione <=> R-S-Glutathione. RX + Glutathione <=> Halide + R-S-Glutathione (R03522, EC 2.5.1.18). Catalysed by glutathione S-transferase: DVR09_00075, DVR09_04070, DVR09_06435, DVR09_10935, DVR09_11460, DVR09_12160.
R-S-Glutathione <=> R-S-Cysteinylglycine. R-S-Glutathione + H2O <=> R-S-Cysteinylglycine + L-Glutamate (R03916, EC 2.3.2.2). Catalysed by gamma-glutamyltranspeptidase / glutathione hydrolase: ggt.
R-S-Cysteinylglycine <=> S-Substituted L-cysteine. R-S-Cysteinylglycine + H2O <=> S-Substituted L-cysteine + Glycine (R04951, EC 3.4.11.1, 3.4.11.2). Catalysed by leucyl aminopeptidase: DVR09_06220, DVR09_12705; aminopeptidase N: DVR09_03170.
Glutathione disulfide <=> Glutathione. 2 Glutathione + NADP+ <=> Glutathione disulfide + NADPH + H+ (R00115, EC 1.8.1.7). Catalysed by glutathione reductase (NADPH): DVR09_12055.
Glutathione disulfide <=> Glutathione. Hydrogen peroxide + 2 Glutathione <=> Glutathione disulfide + 2 H2O (R00274, EC 1.11.1.9). Catalysed by glutathione peroxidase: DVR09_10565.
Glutathione disulfide <=> Glutathione. 2 Glutathione + ROOH <=> Glutathione disulfide + H2O + ROH (R12578, EC 1.11.1.27). Catalysed by glutaredoxin/glutathione-dependent peroxiredoxin: DVR09_08680.
L-Fucose <=> L-Fucono-1,5-lactone. L-Fucose + NAD+ <=> L-Fucono-1,5-lactone + NADH + H+ (R08926, EC 1.1.1.122). Catalysed by D-threo-aldose 1-dehydrogenase: DVR09_01100.
L-Fucono-1,5-lactone <=> L-Fuconate. L-Fucono-1,5-lactone + H2O <=> L-Fuconate (R10689, EC 3.1.1.120). Catalysed by L-fucono-1,5-lactonase: DVR09_01105.
Nitroalkane <=> Nitrite. Ethylnitronate + Oxygen + Reduced FMN <=> Acetaldehyde + Nitrite + FMN + H2O (R00025, EC 1.13.12.16). Catalysed by nitronate monooxygenase: DVR09_05525, DVR09_09165.
Peptide <=> L-Proline. Peptide + H2O <=> L-Proline + Peptide (R00135, EC 3.4.11.5). Catalysed by proline iminopeptidase: pip (DVR09_10140).
4-Hydroxy-2-oxoglutarate <=> Glyoxylate. 4-Hydroxy-2-oxoglutarate <=> Pyruvate + Glyoxylate (R00470, EC 4.1.3.42). Catalysed by 2-dehydro-3-deoxyphosphogluconate aldolase / (4S)-4-hydroxy-2-oxoglutarate aldolase: eda.
L-Asparagine <=> L-Aspartate. L-Asparagine + H2O <=> L-Aspartate + Ammonia (R00485, EC 3.5.1.1). Catalysed by L-asparaginase: DVR09_06515; L-asparaginase / beta-aspartyl-peptidase: DVR09_04315.
L-Asparagine <=> L-Aspartate. ATP + L-Aspartate + L-Glutamine + H2O <=> AMP + Diphosphate + L-Asparagine + L-Glutamate (R00578, EC 6.3.5.4). Catalysed by asparagine synthase (glutamine-hydrolysing): DVR09_10410.
ITP <=> IMP. ITP + H2O <=> IMP + Diphosphate (R00720, EC 3.6.1.66). Catalysed by XTP/dITP diphosphohydrolase: rdgB; nucleoside triphosphate diphosphatase: DVR09_09920.
ITP <=> IDP. ATP + IDP <=> ADP + ITP (R00722, EC 2.7.4.6). Catalysed by nucleoside-diphosphate kinase: DVR09_12685.
Ethanol <=> Acetaldehyde. Ethanol + NAD+ <=> Acetaldehyde + NADH + H+ (R00754, EC 1.1.1.1). Catalysed by S-(hydroxymethyl)glutathione dehydrogenase / alcohol dehydrogenase: DVR09_00240, DVR09_14475.
Dolichyl phosphate D-mannose <=> GDP-mannose + Dolichyl phosphate. GDP-mannose + Dolichyl phosphate <=> GDP + Dolichyl phosphate D-mannose (R01009, EC 2.4.1.83). Catalysed by dolichol-phosphate mannosyltransferase: DVR09_12020.
ADP-ribose <=> D-Ribose 5-phosphate. ADP-ribose + H2O <=> AMP + D-Ribose 5-phosphate (R01054, EC 3.6.1.13, 3.6.1.-). Catalysed by ADP-ribose diphosphatase: DVR09_12795.
O-Acetyl-L-homoserine <=> L-Homocysteine. O-Acetyl-L-homoserine + Hydrogen sulfide <=> L-Homocysteine + Acetate (R01287, EC 2.5.1.49). Catalysed by O-acetylhomoserine (thiol)-lyase: DVR09_08275.
Acyl-[acyl-carrier protein] <=> trans-2,3-Dehydroacyl-[acyl-carrier protein]. Acyl-[acyl-carrier protein] + NADP+ <=> trans-2,3-Dehydroacyl-[acyl-carrier protein] + NADPH + H+ (R01404, EC 1.3.1.10). Catalysed by enoyl-[acyl-carrier protein] reductase I: DVR09_02970.
Cob(I)alamin <=> Cobamide coenzyme. ATP + Cob(I)alamin <=> Triphosphate + Cobamide coenzyme (R01492, EC 2.5.1.17). Catalysed by cob(I)alamin adenosyltransferase: DVR09_03640.
Deoxycytidine <=> dCMP. dCMP + H2O <=> Deoxycytidine + Orthophosphate (R01664, EC 3.1.3.5). Catalysed by 5'/3'-nucleotidase: DVR09_05295.
Pyridoxal <=> Pyridoxamine. Pyridoxamine + H2O + Oxygen <=> Pyridoxal + Ammonia + Hydrogen peroxide (R01710, EC 1.4.3.5). Catalysed by pyridoxamine 5'-phosphate oxidase: pdxH, DVR09_07380.
Pyridoxal <=> Pyridoxine. Pyridoxine + Oxygen <=> Pyridoxal + Hydrogen peroxide (R01711, EC 1.4.3.5). Catalysed by pyridoxamine 5'-phosphate oxidase: pdxH, DVR09_07380.
(R)-S-Lactoylglutathione <=> (R)-Lactate. (R)-S-Lactoylglutathione + H2O <=> Glutathione + (R)-Lactate (R01736, EC 3.1.2.6). Catalysed by hydroxyacylglutathione hydrolase: gloB (DVR09_11095).
O-Acetyl-L-homoserine <=> L-Homoserine. Acetyl-CoA + L-Homoserine <=> CoA + O-Acetyl-L-homoserine (R01776, EC 2.3.1.31). Catalysed by homoserine O-acetyltransferase/O-succinyltransferase: DVR09_04040.
O-Acetyl-L-homoserine <=> L-Homocysteine. O-Acetyl-L-homoserine + Thiosulfate + Thioredoxin + H+ <=> L-Homocysteine + Sulfite + Thioredoxin disulfide + Acetate (R02026). Catalysed by O-acetylhomoserine (thiol)-lyase: DVR09_08275.
Imidazole-4-acetaldehyde <=> Imidazole-4-acetate. Imidazole-4-acetaldehyde + NAD+ + H2O <=> Imidazole-4-acetate + NADH + H+ (R04065, EC 1.2.1.3). Catalysed by aldehyde dehydrogenase (NAD+): DVR09_04360.
N-Methylhistamine <=> Methylimidazole acetaldehyde. N-Methylhistamine + H2O + Oxygen <=> Methylimidazole acetaldehyde + Ammonia + Hydrogen peroxide (R04674, EC 1.4.3.4). Catalysed by monoamine oxidase: DVR09_14080, DVR09_14525.
Nicotinamide-beta-riboside <=> Nicotinamide D-ribonucleotide. Nicotinamide D-ribonucleotide + H2O <=> Nicotinamide-beta-riboside + Orthophosphate (R02323, EC 3.1.3.5). Catalysed by 5'/3'-nucleotidase: DVR09_05295.
Nicotinamide D-ribonucleotide <=> NAD+. NAD+ + H2O <=> AMP + Nicotinamide D-ribonucleotide (R00103, EC 3.6.1.22, 3.6.1.9). Catalysed by NAD+ diphosphatase: DVR09_12365; nucleoside triphosphate diphosphatase: DVR09_09920.
Nicotinamide D-ribonucleotide <=> NAD+. ATP + Nicotinamide D-ribonucleotide <=> Diphosphate + NAD+ (R00137, EC 2.7.7.18). Catalysed by nicotinate-nucleotide adenylyltransferase: DVR09_02915.
Nicotinamide D-ribonucleotide <=> Nicotinate D-ribonucleotide. Nicotinamide D-ribonucleotide + H2O <=> Nicotinate D-ribonucleotide + Ammonia (R02322, EC 3.5.1.42). Catalysed by nicotinamide-nucleotide amidase: DVR09_09970, DVR09_10785.
2,4-Diketo-3-deoxy-L-fuconate <=> (S)-Lactate. 2,4-Diketo-3-deoxy-L-fuconate + H2O <=> (S)-Lactate + Pyruvate (R10691, EC 3.7.1.26). Catalysed by 2,4-didehydro-3-deoxy-L-rhamnonate hydrolase: DVR09_01135.
Deoxycytidine <=> Deoxyuridine. Deoxycytidine + H2O <=> Deoxyuridine + Ammonia (R02485, EC 3.5.4.5). Catalysed by cytidine deaminase: DVR09_04435.
Deoxyuridine <=> dUMP. ATP + Deoxyuridine <=> ADP + dUMP (R02099, EC 2.7.1.21). Catalysed by thymidine kinase: DVR09_13210.
Deoxyuridine <=> dUMP. dUMP + H2O <=> Deoxyuridine + Orthophosphate (R02102, EC 3.1.3.5). Catalysed by 5'/3'-nucleotidase: DVR09_05295.
(R)-S-Lactoylglutathione <=> Methylglyoxal. (R)-S-Lactoylglutathione <=> Glutathione + Methylglyoxal (R02530, EC 4.4.1.5). Catalysed by lactoylglutathione lyase: DVR09_05420, DVR09_05815, DVR09_14035.
beta-D-Fructose 6-phosphate <=> alpha-D-Glucose 6-phosphate. alpha-D-Glucose 6-phosphate <=> beta-D-Fructose 6-phosphate (R02740, EC 5.3.1.9). Catalysed by glucose-6-phosphate isomerase: DVR09_12075.
3-Oxoacyl-[acyl-carrier protein] <=> (3R)-3-Hydroxyacyl-[acyl-carrier protein]. (3R)-3-Hydroxyacyl-[acyl-carrier protein] + NADP+ <=> 3-Oxoacyl-[acyl-carrier protein] + NADPH + H+ (R02767, EC 1.1.1.100). Catalysed by 3-oxoacyl-[acyl-carrier protein] reductase: DVR09_05460, DVR09_10750, fabG.
(3R)-3-Hydroxyacyl-[acyl-carrier protein] <=> trans-2,3-Dehydroacyl-[acyl-carrier protein]. (3R)-3-Hydroxyacyl-[acyl-carrier protein] <=> trans-2,3-Dehydroacyl-[acyl-carrier protein] + H2O (R10208, EC 4.2.1.59). Catalysed by 3-hydroxyacyl-[acyl-carrier-protein] dehydratase: fabZ.
UDP-N-acetylmuramoyl-L-alanine <=> UDP-N-acetylmuramoyl-L-alanyl-D-glutamate. ATP + UDP-N-acetylmuramoyl-L-alanine + D-Glutamate <=> ADP + Orthophosphate + UDP-N-acetylmuramoyl-L-alanyl-D-glutamate (R02783, EC 6.3.2.9). Catalysed by UDP-N-acetylmuramoylalanine--D-glutamate ligase: murD (DVR09_06320).
UDP-N-acetylmuramoyl-L-alanyl-gamma-D-glutamyl-L-lysine <=> UDPMurNAc(oyl-L-Ala-D-gamma-Glu-L-Lys-D-Ala-D-Ala). ATP + UDP-N-acetylmuramoyl-L-alanyl-gamma-D-glutamyl-L-lysine + D-Alanyl-D-alanine <=> ADP + Orthophosphate + UDPMurNAc(oyl-L-Ala-D-gamma-Glu-L-Lys-D-Ala-D-Ala) (R04573, EC 6.3.2.10). Catalysed by UDP-N-acetylmuramoyl-tripeptide--D-alanyl-D-alanine ligase: DVR09_06310.
UDPMurNAc(oyl-L-Ala-D-gamma-Glu-L-Lys-D-Ala-D-Ala) <=> MurAc(oyl-L-Ala-D-gamma-Glu-L-Lys-D-Ala-D-Ala)-diphospho-undecaprenol. UDPMurNAc(oyl-L-Ala-D-gamma-Glu-L-Lys-D-Ala-D-Ala) + di-trans,poly-cis-Undecaprenyl phosphate <=> UMP + MurAc(oyl-L-Ala-D-gamma-Glu-L-Lys-D-Ala-D-Ala)-diphospho-undecaprenol (R05629, EC 2.7.8.13). Catalysed by phospho-N-acetylmuramoyl-pentapeptide-transferase: DVR09_06315.
MurAc(oyl-L-Ala-D-gamma-Glu-L-Lys-D-Ala-D-Ala)-diphospho-undecaprenol <=> Undecaprenyl-diphospho-N-acetylmuramoyl-(N-acetylglucosamine)-L-alanyl-gamma-D-glutamyl-L-lysyl-D-alanyl-D-alanine. MurAc(oyl-L-Ala-D-gamma-Glu-L-Lys-D-Ala-D-Ala)-diphospho-undecaprenol + UDP-N-acetyl-alpha-D-glucosamine <=> Undecaprenyl-diphospho-N-acetylmuramoyl-(N-acetylglucosamine)-L-alanyl-gamma-D-glutamyl-L-lysyl-D-alanyl-D-alanine + UDP (R05662, EC 2.4.1.227). Catalysed by UDP-N-acetylglucosamine--N-acetylmuramyl-(pentapeptide) pyrophosphoryl-undecaprenol N-acetylglucosamine transferase: murG.
XTP <=> Xanthosine 5'-phosphate. XTP + H2O <=> Xanthosine 5'-phosphate + Diphosphate (R02720, EC 3.6.1.66). Catalysed by XTP/dITP diphosphohydrolase: rdgB.
5-Hydroxyindoleacetaldehyde <=> Serotonin. Serotonin + H2O + Oxygen <=> 5-Hydroxyindoleacetaldehyde + Ammonia + Hydrogen peroxide (R02908, EC 1.4.3.4). Catalysed by monoamine oxidase: DVR09_14080, DVR09_14525.
Pantetheine <=> Pantetheine 4'-phosphate. ATP + Pantetheine <=> ADP + Pantetheine 4'-phosphate (R02971, EC 2.7.1.33). Catalysed by type III pantothenate kinase: DVR09_10215.
Leukotriene B4 <=> Leukotriene A4. Leukotriene A4 + H2O <=> Leukotriene B4 (R03057, EC 3.3.2.6). Catalysed by leukotriene-A4 hydrolase: DVR09_04555.
UDP-N-acetylmuramoyl-L-alanine <=> UDP-N-acetylmuramate. ATP + UDP-N-acetylmuramate + L-Alanine <=> ADP + Orthophosphate + UDP-N-acetylmuramoyl-L-alanine (R03193, EC 6.3.2.8). Catalysed by UDP-N-acetylmuramate--alanine ligase: DVR09_06335, DVR09_10930.
4-Trimethylammoniobutanal <=> 4-Trimethylammoniobutanoate. 4-Trimethylammoniobutanal + NAD+ + H2O <=> 4-Trimethylammoniobutanoate + NADH + H+ (R03283, EC 1.2.1.3). Catalysed by aldehyde dehydrogenase (NAD+): DVR09_04360.
3'-AMP <=> Adenosine. 3'-AMP + H2O <=> Adenosine + Orthophosphate (R01562, EC 3.1.3.6). Catalysed by 5'/3'-nucleotidase: DVR09_05295.
3'-UMP <=> Uridine. 3'-UMP + H2O <=> Uridine + Orthophosphate (R01877, EC 3.1.3.6). Catalysed by 5'/3'-nucleotidase: DVR09_05295.
Carbamate <=> Carbamoyl phosphate. ATP + Carbamate <=> ADP + Carbamoyl phosphate (R01395, EC 6.3.5.5). Catalysed by carbamoyl-phosphate synthase large subunit: DVR09_09425; carbamoyl-phosphate synthase small subunit: DVR09_09410.
D-Allose 6-phosphate <=> D-Allulose 6-phosphate (R09030, EC 5.3.1.6). Catalysed by ribose 5-phosphate isomerase B: DVR09_09375.
L-Selenocysteine <=> L-Alanine + Hydrogen selenide. L-Selenocysteine + Reduced acceptor <=> Hydrogen selenide + L-Alanine + Acceptor (R03599, EC 4.4.1.16). Catalysed by cysteine desulfurase / selenocysteine lyase: DVR09_02475.
Aminoacetone <=> Methylglyoxal. Aminoacetone + H2O + Oxygen <=> Methylglyoxal + Ammonia + Hydrogen peroxide (R02529, EC 1.4.3.4). Catalysed by monoamine oxidase: DVR09_14080, DVR09_14525.
Phylloquinone <=> Phylloquinol. Phylloquinone + NADH + H+ <=> Phylloquinol + NAD+ (R03816, EC 1.6.5.2). Catalysed by NAD(P)H dehydrogenase (quinone): DVR09_09340.
Glutaminyl-tRNA <=> L-Glutamyl-tRNA(Gln). Glutaminyl-tRNA + L-Glutamate + Orthophosphate + ADP <=> L-Glutamyl-tRNA(Gln) + L-Glutamine + ATP + H2O (R03905, EC 6.3.5.7). Catalysed by aspartyl-tRNA(Asn)/glutamyl-tRNA(Gln) amidotransferase subunit A: DVR09_05935; aspartyl-tRNA(Asn)/glutamyl-tRNA(Gln) amidotransferase subunit B: DVR09_05945; aspartyl-tRNA(Asn)/glutamyl-tRNA(Gln) amidotransferase subunit C: DVR09_05930.
3'-CMP <=> Cytidine. 3'-CMP + H2O <=> Cytidine + Orthophosphate (R02370, EC 3.1.3.6). Catalysed by 5'/3'-nucleotidase: DVR09_05295.
3-Hydroxyisovaleryl-CoA <=> 3-Methylcrotonyl-CoA. 3-Hydroxyisovaleryl-CoA <=> 3-Methylcrotonyl-CoA + H2O (R04137, EC 4.2.1.17). Catalysed by enoyl-CoA hydratase: DVR09_04765.
(2S,3S)-3-Hydroxy-2-methylbutanoyl-CoA <=> 2-Methylbut-2-enoyl-CoA. (2S,3S)-3-Hydroxy-2-methylbutanoyl-CoA <=> 2-Methylbut-2-enoyl-CoA + H2O (R04204, EC 4.2.1.17). Catalysed by enoyl-CoA hydratase: DVR09_04765.
2-Methylbut-2-enoyl-CoA <=> (S)-2-Methylbutanoyl-CoA. (S)-2-Methylbutanoyl-CoA + Acceptor <=> 2-Methylbut-2-enoyl-CoA + Reduced acceptor (R03172, EC 1.3.8.7). Catalysed by acyl-CoA dehydrogenase: DVR09_00235, DVR09_00915, DVR09_04350, DVR09_05450, DVR09_08075, DVR09_14010.
Phenylpropanoate <=> cis-3-(Carboxy-ethyl)-3,5-cyclo-hexadiene-1,2-diol. Phenylpropanoate + Oxygen + NADH + H+ <=> cis-3-(Carboxy-ethyl)-3,5-cyclo-hexadiene-1,2-diol + NAD+ (R06782, EC 1.14.12.19). Catalysed by 3-phenylpropionate/trans-cinnamate dioxygenase ferredoxin reductase component: DVR09_01925.
5-Hydroxyindoleacetaldehyde <=> 5-Hydroxyindoleacetate. 5-Hydroxyindoleacetaldehyde + NAD+ + H2O <=> 5-Hydroxyindoleacetate + H+ + NADH (R04903, EC 1.2.1.3). Catalysed by aldehyde dehydrogenase (NAD+): DVR09_04360.
5-Hydroxykynurenamine <=> 4,6-Dihydroxyquinoline. 5-Hydroxykynurenamine + H2O + Oxygen <=> 4,6-Dihydroxyquinoline + Ammonia + Hydrogen peroxide + H2O (R04908, EC 1.4.3.4). Catalysed by monoamine oxidase: DVR09_14080, DVR09_14525.
L-Selenocystathionine <=> Selenohomocysteine. L-Selenocystathionine + H2O <=> Selenohomocysteine + Ammonia + Pyruvate (R04941, EC 4.4.1.13). Catalysed by cysteine-S-conjugate beta-lyase: metC.
Selenohomocysteine <=> L-Selenomethionine. Selenohomocysteine + 5-Methyltetrahydropteroyltri-L-glutamate <=> L-Selenomethionine + Tetrahydropteroyltri-L-glutamate (R09365, EC 2.1.1.13). Catalysed by 5-methyltetrahydrofolate--homocysteine methyltransferase: DVR09_04710, metH.
L-Selenomethionine <=> Methaneselenol. L-Selenomethionine + H2O <=> Methaneselenol + Ammonia + 2-Oxobutanoate (R04770, EC 4.4.1.11). Catalysed by methionine-gamma-lyase: DVR09_04515, DVR09_07345.
L-Selenomethionine <=> Selenomethionyl-tRNA(Met). ATP + L-Selenomethionine + tRNA(Met) <=> AMP + Diphosphate + Selenomethionyl-tRNA(Met) (R04773, EC 6.1.1.10). Catalysed by methionyl-tRNA synthetase: DVR09_09905.
Guanosine 3'-phosphate <=> Guanosine. Guanosine 3'-phosphate + H2O <=> Guanosine + Orthophosphate (R02148, EC 3.1.3.6). Catalysed by 5'/3'-nucleotidase: DVR09_05295.
trans-3-Chloroacrylic acid <=> trans-3-Chloroallyl aldehyde. trans-3-Chloroallyl aldehyde + H2O <=> trans-3-Chloroacrylic acid + 2 H+ (R05237, EC 1.2.1.3). Catalysed by aldehyde dehydrogenase (NAD+): DVR09_04360.
trans-3-Chloroallyl aldehyde <=> trans-3-Chloro-2-propene-1-ol. trans-3-Chloro-2-propene-1-ol + NAD+ <=> trans-3-Chloroallyl aldehyde + NADH + H+ (R05233, EC 1.1.1.1). Catalysed by S-(hydroxymethyl)glutathione dehydrogenase / alcohol dehydrogenase: DVR09_00240, DVR09_14475.
trans-3-Chloro-2-propene-1-ol <=> trans-1,3-Dichloropropene. trans-1,3-Dichloropropene + H2O <=> trans-3-Chloro-2-propene-1-ol + Hydrochloric acid (R05367, EC 3.8.1.5). Catalysed by haloalkane dehalogenase: DVR09_10075.
cis-3-Chloroacrylic acid <=> cis-3-Chloroallyl aldehyde. cis-3-Chloroallyl aldehyde + H2O <=> cis-3-Chloroacrylic acid + 2 H+ (R05238, EC 1.2.1.3). Catalysed by aldehyde dehydrogenase (NAD+): DVR09_04360.
cis-3-Chloroallyl aldehyde <=> cis-3-Chloro-2-propene-1-ol. cis-3-Chloro-2-propene-1-ol + NAD+ <=> cis-3-Chloroallyl aldehyde + NADH + H+ (R05234, EC 1.1.1.1). Catalysed by S-(hydroxymethyl)glutathione dehydrogenase / alcohol dehydrogenase: DVR09_00240, DVR09_14475.
cis-3-Chloro-2-propene-1-ol <=> cis-1,3-Dichloropropene. cis-1,3-Dichloropropene + H2O <=> cis-3-Chloro-2-propene-1-ol + Hydrochloric acid (R05368, EC 3.8.1.5). Catalysed by haloalkane dehalogenase: DVR09_10075.
Chloroacetic acid <=> Chloroacetaldehyde. Chloroacetaldehyde + NAD+ + H2O <=> Chloroacetic acid + NADH + H+ (R05286, EC 1.2.1.3). Catalysed by aldehyde dehydrogenase (NAD+): DVR09_04360.
2-Chloroethanol <=> 1,2-Dichloroethane. 1,2-Dichloroethane + H2O <=> 2-Chloroethanol + Hydrochloric acid (R05284, EC 3.8.1.5). Catalysed by haloalkane dehalogenase: DVR09_10075.
Chloroacetic acid <=> Glycolate. Chloroacetic acid + H2O <=> Glycolate + Hydrochloric acid (R05287, EC 3.8.1.2). Catalysed by 2-haloacid dehalogenase: DVR09_00150.
cis-2-Chloro-4-carboxymethylenebut-2-en-1,4-olide <=> 2-Chloromaleylacetate. cis-2-Chloro-4-carboxymethylenebut-2-en-1,4-olide + H2O <=> 2-Chloromaleylacetate (R05511, EC 3.1.1.45). Catalysed by carboxymethylenebutenolidase: DVR09_02720.
L-Allothreonine <=> Glycine. L-Allothreonine <=> Glycine + Acetaldehyde (R06171, EC 4.1.2.48). Catalysed by threonine aldolase: DVR09_03155.
4'-Hydroxyacetophenone <=> 4-Hydroxyphenyl acetate. 4'-Hydroxyacetophenone + NADPH + H+ + Oxygen <=> 4-Hydroxyphenyl acetate + NADP+ + H2O (R06892, EC 1.14.13.84). Catalysed by 4-hydroxyacetophenone monooxygenase: DVR09_13385.
4-Fluoromuconolactone <=> 2-Maleylacetate. 4-Fluoromuconolactone + H2O <=> 2-Maleylacetate + Hydrofluoric acid (R08121, EC 3.1.1.45). Catalysed by carboxymethylenebutenolidase: DVR09_02720.
Linamarin <=> Acetone cyanohydrin. Linamarin + H2O <=> Acetone cyanohydrin + beta-D-Glucose (R10040, EC 3.2.1.21). Catalysed by beta-glucosidase: DVR09_04695.
2-Dehydro-3-deoxy-L-fuconate <=> 2,4-Diketo-3-deoxy-L-fuconate. 2-Dehydro-3-deoxy-L-fuconate + NAD+ <=> 2,4-Diketo-3-deoxy-L-fuconate + NADH + H+ (R10690, EC 1.1.1.434). Catalysed by 2-dehydro-3-deoxy-L-fuconate 4-dehydrogenase: DVR09_01120.
(S)-2-Aminobutanoate <=> 2-Oxobutanoate. (S)-2-Aminobutanoate + 2-Oxoglutarate <=> 2-Oxobutanoate + L-Glutamate (R10991, EC 2.6.1.42). Catalysed by branched-chain amino acid aminotransferase: DVR09_08210.
(S)-2-Aminobutanoate <=> gamma-L-Glutamyl-L-2-aminobutyrate. ATP + L-Glutamate + (S)-2-Aminobutanoate <=> ADP + Orthophosphate + gamma-L-Glutamyl-L-2-aminobutyrate (R10993, EC 6.3.2.2). Catalysed by glutamate---cysteine ligase: DVR09_07285.
gamma-L-Glutamyl-L-2-aminobutyrate <=> Ophthalmate. ATP + gamma-L-Glutamyl-L-2-aminobutyrate + Glycine <=> ADP + Orthophosphate + Ophthalmate (R10994, EC 6.3.2.3). Catalysed by glutathione synthase: DVR09_09705.
Acyl-[acyl-carrier protein] <=> Acyl phosphate. Acyl-[acyl-carrier protein] + Orthophosphate <=> Acyl phosphate + Acyl-carrier protein (R12240, EC 2.3.1.274). Catalysed by phosphate acyltransferase: DVR09_12425.
Daidzin <=> Daidzein. Daidzin + H2O <=> Daidzein + beta-D-Glucose (R13051, EC 3.2.1.21). Catalysed by beta-glucosidase: DVR09_04695.
Acyl-[acyl-carrier protein] + Malonyl-[acyl-carrier protein] <=> 3-Oxoacyl-[acyl-carrier protein] + CO2 + Acyl-carrier protein (R02768, EC 2.3.1.179). Catalysed by 3-oxoacyl-[acyl-carrier-protein] synthase II: fabF.
1,3,4,6-Tetrachloro-1,4-cyclohexadiene + H2O <=> 2,4,5-Trichloro-2,5-cyclohexadiene-1-ol + Hydrochloric acid (R05369, EC 3.8.1.5). Catalysed by haloalkane dehalogenase: DVR09_10075.
2,4,5-Trichloro-2,5-cyclohexadiene-1-ol + H2O <=> 2,5-Dichloro-2,5-cyclohexadiene-1,4-diol + Hydrochloric acid (R05370, EC 3.8.1.5). Catalysed by haloalkane dehalogenase: DVR09_10075.

Other genes on the map
ccoN (DVR09_04855): cytochrome-c oxidase, cbb3-type subunit I [K00404; EC 7.1.1.9]
ccoO (DVR09_04850): cytochrome c oxidase cbb3-type subunit II [K00405]
ccoP (DVR09_04840): cytochrome c oxidase cbb3-type subunit III [K00406]
petA (DVR09_03180): ubiquinol-cytochrome c reductase iron-sulfur subunit [K00411; EC 7.1.1.8]
DVR09_12585: F0F1 ATP synthase subunit alpha [K02111; EC 7.1.2.2, 7.2.2.1]
atpD (DVR09_12600): F0F1 ATP synthase subunit beta [K02112; EC 7.1.2.2, 7.2.2.1]
DVR09_12580: F0F1 ATP synthase subunit delta [K02113]
DVR09_12590: F0F1 ATP synthase subunit gamma [K02115]
DVR09_07140: cytochrome c oxidase assembly protein [K02258]
ctaD (DVR09_07125): cytochrome c oxidase subunit I [K02274; EC 7.1.1.9]
coxB (DVR09_07120): cytochrome c oxidase subunit II [K02275; EC 7.1.1.9]
DVR09_07145: cytochrome c oxidase subunit 3 [K02276; EC 7.1.1.9]
DVR09_06300: penicillin-binding protein 2 [K03587; EC 3.4.16.4]
DVR09_05735: monofunctional biosynthetic peptidoglycan transglycosylase [K03814; EC 2.4.99.28]
DVR09_07050: penicillin-binding protein [K05366; EC 2.4.99.28, 3.4.16.4]
DVR09_10355: penicillin-binding protein [K05366; EC 2.4.99.28, 3.4.16.4]
DVR09_14575: PBP1A family penicillin-binding protein [K05366; EC 2.4.99.28, 3.4.16.4]
mrdA (DVR09_09500): penicillin-binding protein 2 [K05515; EC 3.4.16.4]
DVR09_09890: D-alanyl-D-alanine carboxypeptidase [K07258; EC 3.4.16.4]
DVR09_04330: cytochrome c family protein [K08738]
DVR09_01130: L-rhamnose mutarotase [K29028; EC 5.1.3.29]

Modules complete in this genome
Valine/isoleucine biosynthesis, pyruvate => valine / 2-oxobutanoate => isoleucine (M00019)
Serine biosynthesis, glycerate-3P => serine (M00020)
Cysteine biosynthesis, serine => cysteine (M00021)
Shikimate pathway, phosphoenolpyruvate + erythrose-4P => chorismate (M00022)
Phenylalanine biosynthesis, chorismate => phenylpyruvate => phenylalanine (M00024)
Tetrahydrofolate biosynthesis, GTP => THF (M00126)
Histidine biosynthesis, PRPP => histidine (M00026)
Ornithine biosynthesis, glutamate => ornithine (M00028)
De novo purine biosynthesis, PRPP + glutamine => IMP (M00048)
Adenine ribonucleotide biosynthesis, IMP => ADP,ATP (M00049)
Guanine ribonucleotide biosynthesis, IMP => GDP,GTP (M00050)
Cytochrome c oxidase, cbb3-type (M00156)
Deoxyribonucleotide biosynthesis, ADP/GDP/CDP/UDP => dATP/dGTP/dCTP/dUTP (M00053)
Tyrosine biosynthesis, chorismate => arogenate => tyrosine (M00040)
beta-Oxidation, acyl-CoA synthesis (M00086)
Glucuronate degradation, glucuronate => pyruvate + glyceraldehyde-3P (M00061)
Histidine degradation, histidine => N-formiminoglutamate => glutamate (M00045)
NADH:quinone oxidoreductase, prokaryotes (M00144)
Succinate dehydrogenase, prokaryotes (M00149)
Citrate cycle, first carbon oxidation, oxaloacetate => 2-oxoglutarate (M00010)
Citrate cycle, second carbon oxidation, 2-oxoglutarate => oxaloacetate (M00011)
Glyoxylate cycle (M00012)
Glycolysis, core module involving three-carbon compounds (M00002)
Gluconeogenesis, oxaloacetate => fructose-6P (M00003)
PRPP biosynthesis, ribose-5P => PRPP (M00005)
Glycolysis (Embden-Meyerhof pathway), glucose => pyruvate (M00001)
NAD biosynthesis, aspartate => quinolinate => NAD (M00115)
Glutathione biosynthesis, glutamate => glutathione (M00118)
Pentose phosphate pathway, non-oxidative phase, fructose-6P => ribose-5P (M00007)
Entner-Doudoroff pathway, glucose-6P => glyceraldehyde-3P + pyruvate (M00008)
Citrate cycle (TCA cycle, Krebs cycle) (M00009)
Proline biosynthesis, glutamate => proline (M00015)
Threonine biosynthesis, aspartate => homoserine => threonine (M00018)
Coenzyme A biosynthesis, pantothenate => CoA (M00120)
Biotin biosynthesis, pimeloyl-ACP/CoA => biotin (M00123)
Lycopene biosynthesis, geranylgeranyl-PP => lycopene (M00097)
Propanoyl-CoA metabolism, propanoyl-CoA => succinyl-CoA (M00741)
Cytochrome c oxidase, prokaryotes (M00155)
Glycine cleavage system (M00621)
Isoleucine biosynthesis, threonine => 2-oxobutanoate => isoleucine (M00570)
F-type ATPase, prokaryotes and chloroplasts (M00157)
Leucine biosynthesis, 2-oxoisovalerate => 2-oxoisocaproate (M00432)
Fatty acid biosynthesis, initiation (M00082)
Fatty acid biosynthesis, elongation (M00083)
CAM (Crassulacean acid metabolism), dark (M00168)
Pyruvate oxidation, pyruvate => acetyl-CoA (M00307)
beta-Oxidation (M00087)
Phosphatidylethanolamine (PE) biosynthesis, PA => PS => PE (M00093)
Arginine biosynthesis, ornithine => arginine (M00844)
Lipoic acid biosynthesis, plants and bacteria, octanoyl-ACP => dihydrolipoyl-E2/H (M00881)
Molybdenum cofactor biosynthesis, GTP => molybdenum cofactor (M00880)
Pyrimidine deoxyribonucleotide biosynthesis, UDP => dTTP (M00938)
Proline degradation, proline => glutamate (M00970)
UDP-GlcNAc biosynthesis, prokaryotes, Fru-6P => UDP-GlcNAc (M00909)
UDP-MurNAc biosynthesis, Fru-6P => UDP-MurNAc (M00995)
UDP-GlcA/GalA biosynthesis, UDP-Glc => UDP-GlcA => UDP-GalA (M00999)
UDP-ManNAc3NAcA biosynthesis, UDP-GlcNAc => UDP-ManNAc3NAcA (M01035)
UDP-ManNAcA biosynthesis, UDP-GlcNAc => UDP-ManNAcA (M01014)
Zeaxanthin biosynthesis, lycopene => beta-carotene => zeaxanthin (M01045)
GDP-Man biosynthesis, Fru-6P => GDP-Man (M01000)
